Glycerophospholipid metabolism in Ureaplasma parvum serovar 3 (strain ATCC 700970)
Subsystem of Path2Models BMID000000141293, a genome-scale metabolic model of Ureaplasma parvum serovar 3 (strain ATCC 700970). It holds 8 reactions and 7 genes.
The model assigns no subsystems; reactions are grouped by the KEGG pathway of their KEGG reaction, so a group may be only a fragment of its pathway. Arrows are two-way because the pipeline did not curate directions.

reaction | equation | compartment | EC | gene rule | PMID
sn-Glycerol-3-phosphate:NAD+ 2-oxidoreductase | H(+) + NADH(2-) + glycerone phosphate <=> sn-glycerol 3-phosphate(2-) + NAD(+) | intracellular | 1.1.1.261, 1.1.1.8, 1.1.1.94 | UU382 | -
acyl-CoA:sn-glycerol-3-phosphate 1-O-acyltransferase | CoA + 1-acyl-sn-glycerol 3-phosphate <=> acyl-CoA + sn-glycerol 3-phosphate(2-) | intracellular | 2.3.1.15 | UU206 or UU405 | -
acyl-CoA:1-acyl-sn-glycerol-3-phosphate 2-O-acyltransferase | a 1,2-diacylglycerol-3-phosphate + CoA <=> 1-acyl-sn-glycerol 3-phosphate + acyl-CoA | intracellular | 2.3.1.51 | UU344 | -
sn-Glycerol-3-phosphate:NADP+ 2-oxidoreductase | H(+) + NADPH + glycerone phosphate <=> NADP(+) + sn-glycerol 3-phosphate(2-) | intracellular | 1.1.1.261, 1.1.1.94 | UU382 | -
CDP-diacylglycerol:sn-glycerol-3-phosphate 3-phosphatidyltransferase | H(+) + CMP + 3-(3-sn-phosphatidyl)-sn-glycerol 1-phosphate <=> a CDP-diacylglycerol + sn-glycerol 3-phosphate(2-) | intracellular | 2.7.8.5 | UU364 | -
CTP:phosphatidate cytidyltransferase | H(+) + diphosphate(3-) + a CDP-diacylglycerol <=> H(+) + a 1,2-diacylglycerol-3-phosphate + CTP(3-) | intracellular | 2.7.7.41 | UU511 | -
CDP-diacylglycerol:phosphatidylglycerol 3-phosphatidyltransferase | H(+) + CMP + a cardiolipin <=> a CDP-diacylglycerol + sn-glycerol 3-phosphate(2-) | intracellular | 2.7.8.-, 2.7.8.5 | UU588 | -
R07390 | alditol + a cardiolipin <=> 2 sn-glycerol 3-phosphate(2-) | intracellular | 2.7.8.- | UU588 | -